D-Glutamine and D-glutamate metabolism in Brevibacillus brevis NBRC 100599
Subsystem of KBase model GCF_000010165.1, a genome-scale metabolic model of Brevibacillus brevis NBRC 100599. It holds 3 reactions and 3 genes.
The model file names no subsystems; reactions are grouped by the subsystem or pathway that their identifiers have in BiGG, VMH, KEGG or MetaCyc, so a group may be only a fragment of its pathway.

reaction | equation | compartment | EC | gene rule | PMID
rxn02286_c0: UDP-N-acetylmuramate:L-alanine ligase (ADP-forming) | ATP + L-Alanine + UDP-MurNAc => ADP + Phosphate + H+ + UDP-N-acetylmuramoyl-L-alanine | cytosol | 6.3.2.8 | BBR47_RS09430 | -
rxn02008_c0: UDP-N-acetylmuramoyl-L-alanine:D-glutamate ligase(ADP-forming) | ATP + D-Glutamate + UDP-N-acetylmuramoyl-L-alanine => ADP + Phosphate + H+ + UDP-N-acetylmuramoyl-L-alanyl-D-glutamate | cytosol | 6.3.2.9 | BBR47_RS19225 | -
rxn00193_c0: glutamate racemase | L-Glutamate <=> D-Glutamate | cytosol | 5.1.1.3 | BBR47_RS09235 | -

Genes: BBR47_RS09430, BBR47_RS19225, BBR47_RS09235